# Cardiolipin Biosynthesis CL(18:0/16:0/18:0/18:1(9Z)) (SMP0069385, PW070398)

Organism: Mus musculus
Category: Metabolite Pathway / Metabolic
Propagated by homology from SMP0027936

## Steps
1. NADH + Dihydroxyacetone phosphate + Hydrogen Ion => NAD + Glycerol 3-phosphate; catalysed by Glycerol-3-phosphate dehydrogenase [NAD(+)], cytoplasmic (Gpd1)
2. Stearoyl-CoA + Glycerol 3-phosphate => Coenzyme A + LPA(18:0/0:0); catalysed by Glycerol-3-phosphate acyltransferase 1, mitochondrial (Gpam)
3. LPA(18:0/0:0) + Palmityl-CoA => Coenzyme A + PA(18:0/16:0); catalysed by 1-acyl-sn-glycerol-3-phosphate acyltransferase epsilon (Agpat5)
4. Transport: PA(18:0/16:0) [Mitochondrial Outer Membrane] => PA(18:0/16:0) [Mitochondrial Inner Membrane]
5. Cytidine triphosphate + PA(18:0/16:0) => Pyrophosphate + CDP-DG(18:0/16:0); catalysed by Phosphatidate cytidylyltransferase 2 (Cds2); EC 2.7.7.41
6. CDP-DG(18:0/16:0) + Glycerol 3-phosphate => Cytidine monophosphate + PGP(18:0/16:0); catalysed by CDP-diacylglycerol--glycerol-3-phosphate 3-phosphatidyltransferase, mitochondrial (Pgs1); EC 2.7.8.5
7. Water + PGP(18:0/16:0) => PG(18:0/16:0) + Phosphate; catalysed by Phosphatidylglycerophosphatase and protein-tyrosine phosphatase 1 (Ptpmt1)
8. CDP-DG(18:0/18:1(9Z)) + PG(18:0/16:0) => Cytidine monophosphate + CL(18:0/16:0/18:0/18:1(9Z)); catalysed by Cardiolipin synthase (CMP-forming) (Crls1)

## Linked pathways
Glycolysis via Dihydroxyacetone phosphate

## Proteins
Glycerol-3-phosphate acyltransferase 1, mitochondrial (Gpam, Q61586); Phosphatidylglycerophosphatase and protein-tyrosine phosphatase 1 (Ptpmt1, Q66GT5); CDP-diacylglycerol--glycerol-3-phosphate 3-phosphatidyltransferase, mitochondrial (Pgs1, Q8BHF7); Phosphatidate cytidylyltransferase 2 (Cds2, Q99L43); 1-acyl-sn-glycerol-3-phosphate acyltransferase epsilon (Agpat5, Q9D1E8); Cardiolipin synthase (CMP-forming) (Crls1, Q80ZM8); Glycerol-3-phosphate dehydrogenase [NAD(+)], cytoplasmic (Gpd1, P13707)

## Metabolites
CDP-DG(18:0/16:0); CDP-DG(18:0/18:1(9Z)); CL(18:0/16:0/18:0/18:1(9Z)); Coenzyme A; Cytidine monophosphate; Cytidine triphosphate; Dihydroxyacetone phosphate; Glycerol 3-phosphate; Hydrogen Ion; LPA(18:0/0:0); NAD; NADH; PA(18:0/16:0); PG(18:0/16:0); PGP(18:0/16:0); Palmityl-CoA; Phosphate; Pyrophosphate; Stearoyl-CoA; Water

## Description
Cardiolipin (CL) is an important component of the inner mitochondrial membrane where it constitutes about 20% of the total lipid composition. It is essential for the optimal function of numerous enzymes that are involved in mitochondrial energy metabolism (Wikipedia). Cardiolipin biosynthesis occurs mainly in the mitochondria, but there also exists an alternative synthesis route for CDP-diacylglycerol that takes place in the endoplasmic reticulum. This second route may supplement this pathway. All membrane-localized enzymes are coloured dark green in the image. First, dihydroxyacetone phosphate (or glycerone phosphate) from glycolysis is used by the cytosolic enzyme glycerol-3-phosphate dehydrogenase [NAD(+)] to synthesize sn-glycerol 3-phosphate. Second, the mitochondrial outer membrane enzyme glycerol-3-phosphate acyltransferase esterifies an acyl-group to the sn-1 position of sn-glycerol 3-phosphate to form 1-acyl-sn-glycerol 3-phosphate (lysophosphatidic acid or LPA). Third, the enzyme 1-acyl-sn-glycerol-3-phosphate acyltransferase converts LPA into phosphatidic acid (PA or 1,2-diacyl-sn-glycerol 3-phosphate) by esterifying an acyl-group to the sn-2 position of the glycerol backbone. PA is then transferred to the inner mitochondrial membrane to continue cardiolipin synthesis. Fourth, magnesium-dependent phosphatidate cytidylyltransferase catalyzes the conversion of PA into CDP-diacylglycerol. Fifth, CDP-diacylglycerol--glycerol-3-phosphate 3-phosphatidyltransferase synthesizes phosphatidylglycerophosphate (PGP). Sixth, phosphatidylglycerophosphatase and protein-tyrosine phosphatase dephosphorylates PGP to form phosphatidylglycerol (PG). Last, cardiolipin synthase catalyzes the synthesis of cardiolipin by transferring a phosphatidyl group from a second CDP-diacylglycerol to PG. It requires a divalent metal cation cofactor.

## References
PMID 22409430